Novobiocin biosynthesis in Pseudomonas stutzeri (strain A1501)
Subsystem of Path2Models BMID000000141999, a genome-scale metabolic model of Pseudomonas stutzeri (strain A1501). It holds 1 reaction and 4 genes.
The model assigns no subsystems; reactions are grouped by the KEGG pathway of their KEGG reaction, so a group may be only a fragment of its pathway. Arrows are two-way because the pipeline did not curate directions.

1. L-tyrosine:2-oxoglutarate aminotransferase, EC 2.6.1.1, 2.6.1.5, 2.6.1.57, 2.6.1.9
   2-oxoglutarate + L-tyrosine zwitterion ⇌ 3-(4-hydroxyphenyl)pyruvate + L-glutamate  (intracellular)
   Genes: PST_1047 or PST_2340 or PST_2998 or PST_3564

Genes: PST_1047, PST_2340, PST_2998, PST_3564